One subsystem of AGORA2 Escherichia coli KTE186, a genome-scale metabolic model of Escherichia coli KTE186, version 2.01: 15 reactions and 21 genes.

reaction | equation | compartment | EC | gene rule | PMID
Erythrose 4-phosphate dehydrogenase | D-Erythrose 4-phosphate + Water + Nicotinamide adenine dinucleotide <-> 4-Phospho-D-erythronate + 2 proton + Nicotinamide adenine dinucleotide - reduced | cytosol | 1.2.1.72 | 1181732.3.4220.peg | -
Erythronate 4-phosphate (4per) dehydrogenase | 4-Phospho-D-erythronate + Nicotinamide adenine dinucleotide <-> proton + Nicotinamide adenine dinucleotide - reduced + 2-Oxo-3-hydroxy-4-phosphobutanoate | cytosol | 1.1.1.290 | 1181732.3.275_3.peg or 1181732.3.3810_4.peg or 1181732.3.723_4.peg | -
O-Phospho-4-hydroxy-L-threonine:2-oxoglutarate aminotransferase | L-glutamate + 2-Oxo-3-hydroxy-4-phosphobutanoate <-> 2-Oxoglutarate + O-Phospho-4-hydroxy-L-threonine | cytosol | 2.6.1.52 | 1181732.3.3662.peg | -
4-Hydroxy-L-threonine synthase | Water + O-Phospho-4-hydroxy-L-threonine -> 4-Hydroxy-L-threonine + hydrogenphosphate | cytosol | 4.2.3.1 | A13I_RS11965 or WP_000781066.1 | -
NAD-dependent threonine 4-phosphate dehydrogenase | Nicotinamide adenine dinucleotide + O-Phospho-4-hydroxy-L-threonine <-> 2-Amino-3-oxo-4-phosphonooxybutyrate + proton + Nicotinamide adenine dinucleotide - reduced | cytosol | 1.1.1.262 | 1181732.3.2744_6.peg | -
4-hydroxythreonine-4-phosphate dehydrogenase | 2-Amino-3-oxo-4-phosphonooxybutyrate + proton -> 3-Amino-2-oxopropyl phosphate + Carbon dioxide | cytosol | 1.1.1.262 | A13I_RS11725 or WP_000241230.1 | -
pyridoxine 5-phosphate synthase | 3-Amino-2-oxopropyl phosphate + 1-deoxy-D-xylulose 5-phosphate -> 2 Water + proton + Pyridoxine 5-phosphate + hydrogenphosphate | cytosol | 2.6.99.2 | 1181732.3.499.peg | -
Pyridoxine 5-Phosphate Oxidase | O2 + Pyridoxine 5-phosphate -> Hydrogen peroxide + Pyridoxal 5-phosphate | cytosol | 1.4.3.5 | 1181732.3.4484.peg | -
Pyridoxal 5-Phosphate Phosphatase | Water + Pyridoxal 5-phosphate -> hydrogenphosphate + Pyridoxal | cytosol | 3.1.3.74 | 1181732.3.3400_16.peg | -
Pyridoxal Kinase | ATP + Pyridoxal -> ADP + proton + Pyridoxal 5-phosphate | cytosol | 2.7.1.35 | 1181732.3.357_11.peg or 1181732.3.4482_11.peg | -
pyridoxine 5-phosphate oxidase (anaerboic | Nicotinamide adenine dinucleotide + Pyridoxine 5-phosphate -> proton + Nicotinamide adenine dinucleotide - reduced + Pyridoxal 5-phosphate | cytosol | 1.4.3.5 | - | -
4-(phosphonooxy)threonine:NAD oxidoreductase | Nicotinamide adenine dinucleotide + O-Phospho-4-hydroxy-L-threonine <-> 3-Amino-2-oxopropyl phosphate + Carbon dioxide + Nicotinamide adenine dinucleotide - reduced | cytosol | - | A13I_RS11725 or WP_000241230.1 | -
Pyridoxamine Kinase | ATP + Pyridoxamine -> ADP + proton + Pyridoxamine 5-phosphate | cytosol | 2.7.1.35 | (A13I_RS22955 or WP_001296097.1 or A13I_RS03480) or (A13I_RS11970 or WP_000241653.1) | -
Pyridoxamine 5-Phosphate Oxidase | Water + O2 + Pyridoxamine 5-phosphate -> Hydrogen peroxide + Ammonium + Pyridoxal 5-phosphate | cytosol | 1.4.3.5 | A13I_RS03470 | -
Pyridoxine Kinase | ATP + Pyridoxine -> ADP + proton + Pyridoxine 5-phosphate | cytosol | 2.7.1.35 | (A13I_RS22955 or WP_001296097.1 or A13I_RS03480) or (WP_000241653.1 or A13I_RS11970) | -

Genes: A13I_RS11965, WP_000781066.1, A13I_RS11725, WP_000241230.1, 1181732.3.4220.peg, 1181732.3.3662.peg, 1181732.3.4484.peg, 1181732.3.499.peg, 1181732.3.275_3.peg, 1181732.3.3810_4.peg, 1181732.3.723_4.peg, 1181732.3.2744_6.peg, A13I_RS03470, A13I_RS22955, WP_001296097.1, A13I_RS03480, A13I_RS11970, WP_000241653.1, 1181732.3.357_11.peg, 1181732.3.4482_11.peg, 1181732.3.3400_16.peg

Subsystem: Vitamin B6 metabolism